One subsystem of Nostoc-punctiforme (paromita98/RECONSTRUCTION-OF-GENOME-SCALE-METABOLIC-MODEL), a genome-scale metabolic model of Nostoc punctiforme: 3 reactions and 3 genes.

1. glycolaldehyde:NAD+ oxidoreductase, EC 1.2.1.21
   H2O + NAD + Glycolaldehyde <-> 2 H+ + NADH + Glycolate  (cytosol)
   Genes: NC_010628_1_1438427_1439863 or NC_010628_1_6551287_6552795

2. L-Fuculose-1-phosphate lactaldehyde-lyase, EC 4.1.2.17
   L-Fuculose1-phosphate <-> Glycerone-phosphate + L-Lactaldehyde  (cytosol)
   Genes: NC_010628_1_739471_738686

3. (S)-lactaldehyde:NAD+ oxidoreductase, EC 1.2.1.21
   H2O + NAD + L-Lactaldehyde -> 2 H+ + NADH + L-Lactate  (cytosol)
   Genes: NC_010628_1_1438427_1439863 or NC_010628_1_6551287_6552795

Genes: NC_010628_1_1438427_1439863, NC_010628_1_6551287_6552795, NC_010628_1_739471_738686

Subsystem: D-arabinose degradation I